# Cardiolipin Biosynthesis CL(18:2(9Z,12Z)/18:2(9Z,12Z)/18:3(6Z,9Z,12Z)/20:0) (SMP0085263, PW086281)

Organism: Caenorhabditis elegans
Category: Metabolic

## Description
Cardiolipin (CL) is an important component of the inner mitochondrial membrane where it constitutes about 20% of the total lipid composition. It is essential for the optimal function of numerous enzymes that are involved in mitochondrial energy metabolism (Wikipedia). Cardiolipin biosynthesis occurs mainly in the mitochondria, but there also exists an alternative synthesis route for CDP-diacylglycerol that takes place in the endoplasmic reticulum. This second route may supplement this pathway. All membrane-localized enzymes are coloured dark green in the image. First, dihydroxyacetone phosphate (or glycerone phosphate) from glycolysis is used by the cytosolic enzyme glycerol-3-phosphate dehydrogenase [NAD(+)] to synthesize sn-glycerol 3-phosphate. Second, the mitochondrial outer membrane enzyme glycerol-3-phosphate acyltransferase esterifies an acyl-group to the sn-1 position of sn-glycerol 3-phosphate to form 1-acyl-sn-glycerol 3-phosphate (lysophosphatidic acid or LPA). Third, the enzyme 1-acyl-sn-glycerol-3-phosphate acyltransferase converts LPA into phosphatidic acid (PA or 1,2-diacyl-sn-glycerol 3-phosphate) by esterifying an acyl-group to the sn-2 position of the glycerol backbone. PA is then transferred to the inner mitochondrial membrane to continue cardiolipin synthesis. Fourth, magnesium-dependent phosphatidate cytidylyltransferase catalyzes the conversion of PA into CDP-diacylglycerol. Fifth, CDP-diacylglycerol--glycerol-3-phosphate 3-phosphatidyltransferase synthesizes phosphatidylglycerophosphate (PGP). Sixth, phosphatidylglycerophosphatase and protein-tyrosine phosphatase dephosphorylates PGP to form phosphatidylglycerol (PG). Last, cardiolipin synthase catalyzes the synthesis of cardiolipin by transferring a phosphatidyl group from a second CDP-diacylglycerol to PG.

## Proteins
Probable glycerol-3-phosphate dehydrogenase 2 (gpdh-2, P34517); Probable cardiolipin synthase (CMP-forming) (crls-1, O01916); Uncharacterized protein (F13D11.3, Q19388); CDP-diacylglycerol--glycerol-3-phosphate 3-phosphatidyltransferase (pgs-1, Q9BL79); Phosphatidate cytidylyltransferase (cdgs-1, P53439); Putative 1-acyl-sn-glycerol-3-phosphate acyltransferase acl-1 (acl-1, Q93841); Probable glycerol-3-phosphate acyltransferase, mitochondrial (acl-6, Q22949)

## Metabolites
CDP-DG(18:2(9Z,12Z)/18:2(9Z,12Z)); CDP-DG(18:3(6Z,9Z,12Z)/20:0); CL(18:2(9Z,12Z)/18:2(9Z,12Z)/18:3(6Z,9Z,12Z)/20:0); Coenzyme A; Cytidine monophosphate; Cytidine triphosphate; Dihydroxyacetone phosphate; Glycerol 3-phosphate; Hydrogen Ion; LPA(18:2(9Z,12Z)/0:0); Linoleoyl-CoA; NAD; NADH; PA(18:2(9Z,12Z)/18:2(9Z,12Z)); PG(18:2(9Z,12Z)/18:2(9Z,12Z)); PGP(18:2(9Z,12Z)/18:2(9Z,12Z)); Phosphate; Pyrophosphate; Water

## Steps
1. NADH + Dihydroxyacetone phosphate + Hydrogen Ion => NAD + Glycerol 3-phosphate; catalyst: Glycerol-3-phosphate dehydrogenase [NAD(+)], cytoplasmic (gpdh-2)
2. Linoleoyl-CoA + Glycerol 3-phosphate => Coenzyme A + LPA(18:2(9Z,12Z)/0:0); catalyst: Probable glycerol-3-phosphate acyltransferase, mitochondrial (acl-6)
3. Linoleoyl-CoA + LPA(18:2(9Z,12Z)/0:0) => Coenzyme A + PA(18:2(9Z,12Z)/18:2(9Z,12Z)); catalyst: Putative 1-acyl-sn-glycerol-3-phosphate acyltransferase acl-1 (acl-1)
4. Transport: PA(18:2(9Z,12Z)/18:2(9Z,12Z)) [Mitochondrial Outer Membrane] => PA(18:2(9Z,12Z)/18:2(9Z,12Z)) [Mitochondrial Inner Membrane]
5. Cytidine triphosphate + PA(18:2(9Z,12Z)/18:2(9Z,12Z)) => CDP-DG(18:2(9Z,12Z)/18:2(9Z,12Z)) + Pyrophosphate; catalyst: Phosphatidate cytidylyltransferase (cdgs-1); EC 2.7.7.41
6. CDP-DG(18:2(9Z,12Z)/18:2(9Z,12Z)) + Glycerol 3-phosphate => Cytidine monophosphate + PGP(18:2(9Z,12Z)/18:2(9Z,12Z)); catalyst: CDP-diacylglycerol--glycerol-3-phosphate 3-phosphatidyltransferase (pgs-1); EC 2.7.8.5
7. Water + PGP(18:2(9Z,12Z)/18:2(9Z,12Z)) => Phosphate + PG(18:2(9Z,12Z)/18:2(9Z,12Z)); catalyst: Uncharacterized protein (F13D11.3)
8. CDP-DG(18:3(6Z,9Z,12Z)/20:0) + PG(18:2(9Z,12Z)/18:2(9Z,12Z)) => Cytidine monophosphate + CL(18:2(9Z,12Z)/18:2(9Z,12Z)/18:3(6Z,9Z,12Z)/20:0); catalyst: Probable cardiolipin synthase (CMP-forming) (crls-1)

## Linked pathways
Glycolysis via Dihydroxyacetone phosphate